Aminosugar metabolism in Escherichia coli
Subsystem of Escherichia_coli_str_K_12_substr_MG1655.mat&Lactobacillus_plantarum_JDM1.mat (Aruldoss-Immanuel/Community_model), a genome-scale metabolic model of Escherichia coli. It holds 29 reactions and 33 genes.

1. N-acetylgalactosamine kinase (6-phosphate)
   N-acetyl-D-galactosamine + ATP → N-Acetyl-D-galactosamine 6-phosphate + ADP + H+  (unknownCompartment1)

2. N-acetylgalactosamine-6-phosphate amidohydrolase
   N-Acetyl-D-galactosamine 6-phosphate + H2O → acetate + D-galactosamine-6-phosphate  (unknownCompartment1)
   Genes: 511145.12.peg.3229_org1

3. Galactosamine-6-phosphate deaminase
   D-galactosamine-6-phosphate + H2O → Ammonium + D-Tagatose 6-phosphate  (unknownCompartment1)
   Genes: 511145.12.peg.3231_org1 or 511145.12.peg.3236_org1

4. N-Acetylneuraminate lyase
   N-acetylneuraminate → N-acetyl-D-mannosamine + pyruvate  (unknownCompartment1)
   Genes: 511145.12.peg.3321_org1

5. N-Acetyl-D-Mannosamine Kinase
   N-acetyl-D-mannosamine + ATP → N-acetyl-D-mannosamine 6-phosphate(2-) + ADP + H+  (unknownCompartment1)
   Genes: 511145.12.peg.3318_org1

6. N-acetylmannosamine 6-phosphate epimerase
   N-acetyl-D-mannosamine 6-phosphate(2-) ⇌ N-acetyl-D-glucosamine 6-phosphate(2-)  (unknownCompartment1)
   Genes: 511145.12.peg.3319_org1

7. N-Acetylglucosamine-6-Phosphate Deacetylase
   N-acetyl-D-glucosamine 6-phosphate(2-) + H2O → acetate + D-Glucosamine 6-phosphate  (unknownCompartment1)
   Genes: 511145.12.peg.702_org1

8. Glucosamine-6-Phosphate Deaminase
   D-Glucosamine 6-phosphate + H2O → D-Fructose 6-phosphate + Ammonium  (unknownCompartment1)
   Genes: 511145.12.peg.703_org1

9. Glutamine-Fructose-6-Phosphate Transaminase
   D-Fructose 6-phosphate + L-glutamine → D-Glucosamine 6-phosphate + L-glutamate(1-)  (unknownCompartment1)
   Genes: 511145.12.peg.3853_org1

10. UDP-N-acetyl-D-glucosamine 2-epimerase (Hydrolysis)
   H2O + UDP-N-acetyl-alpha-D-glucosamine(2-) ⇌ N-acetyl-D-mannosamine + H+ + UDP  (unknownCompartment1)
   Genes: 511145.12.peg.3902_org1

11. UDP-N-Acetylglucosamine Diphosphorylase
   N-Acetyl-D-glucosamine 1-phosphate + H+ + UTP → Diphosphate + UDP-N-acetyl-alpha-D-glucosamine(2-)  (unknownCompartment1)
   Genes: 511145.12.peg.3854_org1

12. UDP-N-acetylglucosamine 2-epimerase
   UDP-N-acetyl-alpha-D-glucosamine(2-) ⇌ UDP-N-acetyl-D-mannosamine  (unknownCompartment1)
   Genes: 511145.12.peg.3902_org1

13. UDP-N-acetyl-D-mannosamine oxidoreductase
   H2O + 2 NAD+ + UDP-N-acetyl-D-mannosamine → 3 H+ + 2 NADH + UDP-N-acetyl-D-mannosaminouronate  (unknownCompartment1)
   Genes: 511145.12.peg.3903_org1

14. UDP-N-Acetylglucosamine 4-Epimerase
   UDP-N-acetyl-alpha-D-glucosamine(2-) ⇌ UDP-N-acetyl-D-galactosamine(2-)  (unknownCompartment1)
   Genes: 511145.12.peg.785_org1 or 511145.12.peg.785_org1

15. UDP-N-acetylglucosamine acyltransferase
   (R)-3-Hydroxytetradecanoyl-[acyl-carrier protein] + UDP-N-acetyl-alpha-D-glucosamine(2-) ⇌ acyl carrier protein + UDP-3-O-(3-hydroxytetradecanoyl)-N-acetylglucosamine  (unknownCompartment1)
   Genes: 511145.12.peg.188_org1

16. UDP-N-acetylglucosamine 1-carboxyvinyltransferase (EC 2.5.1.7)
   Phosphoenolpyruvate + UDP-N-acetyl-alpha-D-glucosamine(2-) ⇌ phosphate + UDP-N-acetyl-3-O-(1-carboxyvinyl)-D-glucosamine  (unknownCompartment1)
   Genes: 511145.12.peg.3283_org1

17. UDPgalactopyranose mutase
   UDP-D-galactose(2-) → UDP-D-galacto-1,4-furanose  (unknownCompartment1)
   Genes: 511145.12.peg.2112_org1

18. N-Acetylneuraminate lyase
   N-acetylneuraminate → N-acetyl-D-mannosamine + pyruvate  (unknownCompartment2)
   Genes: 644042.15.peg.2951_org2

19. N-Acetyl-D-Mannosamine Kinase
   N-acetyl-D-mannosamine + ATP → N-acetyl-D-mannosamine 6-phosphate(2-) + ADP + H+  (unknownCompartment2)
   Genes: 644042.15.peg.2996_org2 or 644042.15.peg.2453_org2 or 644042.15.peg.2950_org2 or 644042.15.peg.374_org2

20. N-acetylmannosamine 6-phosphate epimerase
   N-acetyl-D-mannosamine 6-phosphate(2-) ⇌ N-acetyl-D-glucosamine 6-phosphate(2-)  (unknownCompartment2)
   Genes: 644042.15.peg.2952_org2

21. N-Acetylglucosamine-6-Phosphate Deacetylase
   N-acetyl-D-glucosamine 6-phosphate(2-) + H2O → acetate + D-Glucosamine 6-phosphate  (unknownCompartment2)
   Genes: 644042.15.peg.465_org2

22. Glucosamine-6-Phosphate Deaminase
   D-Glucosamine 6-phosphate + H2O → D-Fructose 6-phosphate + Ammonium  (unknownCompartment2)
   Genes: 644042.15.peg.209_org2

23. Glutamine-Fructose-6-Phosphate Transaminase
   D-Fructose 6-phosphate + L-glutamine → D-Glucosamine 6-phosphate + L-glutamate(1-)  (unknownCompartment2)
   Genes: 644042.3.peg.2701_org2 or 644042.15.peg.696_org2

24. UDP-N-acetyl-D-glucosamine 2-epimerase (Hydrolysis)
   H2O + UDP-N-acetyl-alpha-D-glucosamine(2-) ⇌ N-acetyl-D-mannosamine + H+ + UDP  (unknownCompartment2)
   Genes: 644042.15.peg.1037_org2

25. UDP-N-Acetylglucosamine Diphosphorylase
   N-Acetyl-D-glucosamine 1-phosphate + H+ + UTP → Diphosphate + UDP-N-acetyl-alpha-D-glucosamine(2-)  (unknownCompartment2)
   Genes: 644042.15.peg.399_org2

26. UDP-N-acetylglucosamine 2-epimerase
   UDP-N-acetyl-alpha-D-glucosamine(2-) ⇌ UDP-N-acetyl-D-mannosamine  (unknownCompartment2)
   Genes: 644042.15.peg.1037_org2

27. beta-1,4-N-acetylmannosaminyltransferase
   UDP-N-acetyl-D-mannosamine + Undecaprenyl diphospho N-acetyl-glucosamine ⇌ N-Acetyl-beta-D-mannosaminyl-1,4-N-acetyl-D- glucosaminyldiphosphoundecaprenol + H+ + UDP  (unknownCompartment2)
   Genes: 644042.15.peg.467_org2

28. UDP-N-Acetylglucosamine 4-Epimerase
   UDP-N-acetyl-alpha-D-glucosamine(2-) ⇌ UDP-N-acetyl-D-galactosamine(2-)  (unknownCompartment2)
   Genes: 644042.15.peg.2872_org2 or 644042.15.peg.593_org2

29. UDP-N-acetylglucosamine 1-carboxyvinyltransferase (EC 2.5.1.7)
   Phosphoenolpyruvate + UDP-N-acetyl-alpha-D-glucosamine(2-) ⇌ phosphate + UDP-N-acetyl-3-O-(1-carboxyvinyl)-D-glucosamine  (unknownCompartment2)
   Genes: 644042.15.peg.417_org2 or 644042.15.peg.2027_org2